One subsystem of Lactobacillus fermentum strain MTCC 25067 (Tjmoutinho/Lactobacillus), a genome-scale metabolic model of Limosilactobacillus fermentum: 83 reactions and 64 genes.
The model file names no subsystems; reactions are grouped by the subsystem or pathway that their identifiers have in BiGG, VMH, KEGG or MetaCyc, so a group may be only a fragment of its pathway.

- 2 H+ [cytosol] + H2 [cytosol] + Ubiquinone-8 [cytosol] -> 2 H+ [extracellular] + Ubiquinol-8 [cytosol]. hydrogenase (ubiquinone-8: 2 protons) (EC 1.18.99.1), encoded by 1613_._155_._peg_._310.
- H2O [cytosol] + ATP [cytosol] + L-methionine R-oxide [extracellular] -> ADP [cytosol] + Phosphate [cytosol] + H+ [cytosol] + L-methionine R-oxide [cytosol]. L-methionine R-oxide transport via ABC system, encoded by (1613_._155_._peg_._1834 or 1613_._155_._peg_._206 or 1613_._155_._peg_._66 or 1613_._155_._peg_._812) and (1613_._155_._peg_._1835 or 1613_._155_._peg_._68).
- H2O [cytosol] + ATP [cytosol] + Pb [cytosol] -> ADP [cytosol] + Phosphate [cytosol] + H+ [cytosol] + Pb [extracellular]. Lead (Pb+2) ABC transporter, encoded by 1613_._155_._peg_._169 or 1613_._155_._peg_._1920 or 1613_._155_._peg_._2059 or 1613_._155_._peg_._2060 or 1613_._155_._peg_._2061 or 1613_._155_._peg_._2062 or 1613_._155_._peg_._2063 or 1613_._155_._peg_._2088 or 1613_._155_._peg_._2112.
- Glycine [extracellular] + H+ [extracellular] <-> Glycine [cytosol] + H+ [cytosol]. glycine transport in/out via proton symport (EC 2.A.3.1.-), encoded by 1613_._155_._peg_._1471 or 1613_._155_._peg_._89.
- Phosphoenolpyruvate [cytosol] + Salicin [extracellular] <-> Pyruvate [cytosol] + Salicin-6P [cytosol]. salicin transport via PEP:Pyr PTS, encoded by 1613_._155_._peg_._1497 or 1613_._155_._peg_._1944.
- Phosphoenolpyruvate [cytosol] + GLUM [extracellular] <-> Pyruvate [cytosol] + D-Glucosamine phosphate [cytosol]. D-glucosamine transport via PEP:Pyr PTS, encoded by 1613_._155_._peg_._1497 or 1613_._155_._peg_._1944.
- Phosphoenolpyruvate [cytosol] + D-Fructose [extracellular] <-> Pyruvate [cytosol] + D-fructose-1-phosphate [cytosol]. D-fructose transport via PEP:Pyr PTS, encoded by 1613_._155_._peg_._1497 or 1613_._155_._peg_._1944.
- Phosphoenolpyruvate [cytosol] + D-Mannitol [extracellular] <-> Pyruvate [cytosol] + D-mannitol-1-phosphate [cytosol]. mannitol transport via PEP:Pyr PTS, encoded by 1613_._155_._peg_._1497 or 1613_._155_._peg_._1944.
- Phosphoenolpyruvate [cytosol] + Maltose [extracellular] <-> Pyruvate [cytosol] + maltose-6-phosphate [cytosol]. maltose transport via PEP:Pyr PTS, encoded by 1613_._155_._peg_._1497 or 1613_._155_._peg_._1944.
- Phosphoenolpyruvate [cytosol] + Sucrose [extracellular] <-> Pyruvate [cytosol] + 6-Phosphosucrose [cytosol]. sucrose transport via PEP:Pyr PTS, encoded by (1613_._155_._peg_._1497 or 1613_._155_._peg_._1944) and 1613_._155_._peg_._1755 and 1613_._155_._peg_._1755.
- Phosphoenolpyruvate [cytosol] + Dulcose [extracellular] <-> Pyruvate [cytosol] + Galactitol 1-phosphate [cytosol]. Galactitol transport via PEP:Pyr PTS, encoded by 1613_._155_._peg_._1497 or 1613_._155_._peg_._1944.
- Phosphoenolpyruvate [cytosol] + N-Acetyl-D-glucosamine [extracellular] <-> Pyruvate [cytosol] + N-Acetyl-D-glucosamine 6-phosphate [cytosol]. N-Acetyl-D-glucosamine transport via PEP:Pyr PTS, encoded by 1613_._155_._peg_._1497 or 1613_._155_._peg_._1944.
- Phosphoenolpyruvate [cytosol] + Ursin [extracellular] <-> Pyruvate [cytosol] + Arbutin-6P [cytosol]. arbutin transport via PEP:Pyr PTS, encoded by 1613_._155_._peg_._1497 or 1613_._155_._peg_._1944.
- Phosphoenolpyruvate [cytosol] + Sorbitol [extracellular] <-> Pyruvate [cytosol] + Sorbitol 6-phosphate [cytosol]. D-sorbitol transport via PEP:Pyr PTS, encoded by 1613_._155_._peg_._1497 or 1613_._155_._peg_._1944.
- Phosphoenolpyruvate [cytosol] + D-Mannose [extracellular] <-> Pyruvate [cytosol] + D-mannose-6-phosphate [cytosol]. D-mannose transport via PEP:Pyr PTS, encoded by 1613_._155_._peg_._445 or ((1613_._155_._peg_._1497 or 1613_._155_._peg_._1944) and 1613_._155_._peg_._443 and 1613_._155_._peg_._443 and 1613_._155_._peg_._444).
- D-Glucose [extracellular] + Phosphoenolpyruvate [cytosol] <-> Pyruvate [cytosol] + D-glucose-6-phosphate [cytosol]. D-glucose transport via PEP:Pyr PTS, encoded by 1613_._155_._peg_._1497 or 1613_._155_._peg_._1944.
- Phosphoenolpyruvate [cytosol] + TRHL [extracellular] <-> Pyruvate [cytosol] + Trehalose 6-phosphate [cytosol]. trehalose transport via PEP:Pyr PTS, encoded by 1613_._155_._peg_._1497 or 1613_._155_._peg_._1944.
- Phosphoenolpyruvate [cytosol] + CELB [extracellular] <-> Pyruvate [cytosol] + cellobiose 6-phoshate [cytosol]. cellobiose transport via PEP:Pyr PTS, encoded by 1613_._155_._peg_._1200.
- H2O [cytosol] + ATP [cytosol] + Cd2+ [cytosol] -> ADP [cytosol] + Phosphate [cytosol] + H+ [cytosol] + Cd2+ [extracellular]. Cadmium-translocating P-type ATPase (EC 3.6.3.3, 3.6.3.46, 3.A.3.-.-), encoded by 1613_._155_._peg_._169 or 1613_._155_._peg_._1920 or 1613_._155_._peg_._2059 or 1613_._155_._peg_._2060 or 1613_._155_._peg_._2061 or 1613_._155_._peg_._2062 or 1613_._155_._peg_._2063 or 1613_._155_._peg_._2088 or 1613_._155_._peg_._2112.
- H2O [cytosol] -> H2O [extracellular]. H2Ot5, no gene assigned.
- L-Glutamate [extracellular] + Na+ [extracellular] <-> L-Glutamate [cytosol] + Na+ [cytosol]. Na+/glutamate symport, encoded by 1613_._155_._peg_._1975.
- H+ [extracellular] + Glycerol-3-phosphate [extracellular] <-> H+ [cytosol] + Glycerol-3-phosphate [cytosol]. glycerol-3-phosphate transport in via proton symport, encoded by 1613_._155_._peg_._1941.
- H+ [extracellular] + GLCN [extracellular] <-> H+ [cytosol] + GLCN [cytosol]. D-gluconate transport via proton symport, reversible, encoded by 1613_._155_._peg_._1128 or 1613_._155_._peg_._1129.
- NH3 [extracellular] <-> NH3 [cytosol]. Ammonia transport via diffusion, encoded by 1613_._155_._peg_._1894.
- L-Arginine [extracellular] + Ornithine [cytosol] <-> L-Arginine [cytosol] + Ornithine [extracellular]. arginine/ornithine antiporter, encoded by 1613_._155_._peg_._339 or 1613_._155_._peg_._960.
- H2O [cytosol] + ATP [cytosol] + Fe2+ [extracellular] -> ADP [cytosol] + Phosphate [cytosol] + H+ [cytosol] + Fe2+ [cytosol]. iron (II) transport via ABC system, encoded by 1613_._155_._peg_._1159 or 1613_._155_._peg_._1160.
- Nicotinamide ribonucleotide [extracellular] <-> Nicotinamide ribonucleotide [cytosol]. NMN permease, encoded by 1613_._155_._peg_._1861 or 1613_._155_._peg_._1862.
- H2O [cytosol] + ATP [cytosol] + Phosphate [extracellular] <-> ADP [cytosol] + 2 Phosphate [cytosol] + H+ [cytosol]. phosphate-transporting ATPase (EC 3.6.3.27, 3.A.1.7.-, 7.3.2.1), encoded by 1613_._155_._peg_._1271 and 1613_._155_._peg_._1272 and 1613_._155_._peg_._1273 and 1613_._155_._peg_._1274.
- H2O [cytosol] + ATP [cytosol] + L-Methionine [extracellular] -> ADP [cytosol] + Phosphate [cytosol] + L-Methionine [cytosol] + H+ [cytosol]. nonpolar-amino-acid-transporting ATPase (EC 3.6.3.22), encoded by (1613_._155_._peg_._1834 or 1613_._155_._peg_._206 or 1613_._155_._peg_._66 or 1613_._155_._peg_._812) and (1613_._155_._peg_._1835 or 1613_._155_._peg_._68).
- 0.5 O2 [cytosol] + 2.5 H+ [cytosol] + Ubiquinol-8 [cytosol] -> H2O [cytosol] + 2.5 H+ [extracellular] + Ubiquinone-8 [cytosol]. cytochrome oxidase bo3 (ubiquinol-8: 2.5 protons), encoded by 1613_._155_._peg_._310 and 1613_._155_._peg_._311.
- H2O [cytosol] + ATP [cytosol] + Zn2+ [extracellular] -> ADP [cytosol] + Phosphate [cytosol] + Zn2+ [cytosol] + H+ [cytosol]. zinc transport via ABC system (EC 3.A.1.15.-, 7.2.2.s), encoded by 1613_._155_._peg_._221.
- H+ [extracellular] + D-Serine [extracellular] <-> H+ [cytosol] + D-Serine [cytosol]. D-serine transport via proton symport (EC 2.A.3.1.-), encoded by 1613_._155_._peg_._1471 or 1613_._155_._peg_._89.
- L-Serine [extracellular] + H+ [extracellular] <-> L-Serine [cytosol] + H+ [cytosol]. SERt2 (EC 2.A.42.-.-), encoded by 1613_._155_._peg_._1471 or 1613_._155_._peg_._89.
- H2O [cytosol] + ATP [cytosol] + D-Methionine [extracellular] -> ADP [cytosol] + Phosphate [cytosol] + H+ [cytosol] + D-Methionine [cytosol]. D-methionine transport via ABC system (EC 7.4.2.j), encoded by (1613_._155_._peg_._1834 or 1613_._155_._peg_._206 or 1613_._155_._peg_._66 or 1613_._155_._peg_._812) and (1613_._155_._peg_._1835 or 1613_._155_._peg_._68).
- H+ [extracellular] + XAN [extracellular] <-> H+ [cytosol] + XAN [cytosol]. Xanthine ion-coupled transport (EC 2.A.40.-.-), encoded by 1613_._155_._peg_._1482 or 1613_._155_._peg_._1910.
- H+ [extracellular] + Allantoin [extracellular] <-> H+ [cytosol] + Allantoin [cytosol]. allantoin transport in via proton symport, encoded by 1613_._155_._peg_._1308.
- H+ [extracellular] + Riboflavin [extracellular] <-> H+ [cytosol] + Riboflavin [cytosol]. riboflavin transport in via proton symport, encoded by 1613_._155_._peg_._909.
- H+ [extracellular] + D-Alanine [extracellular] <-> H+ [cytosol] + D-Alanine [cytosol]. D-alanine transport via proton symport (EC 2.A.3.1.-), encoded by (1613_._155_._peg_._1471 or 1613_._155_._peg_._89) or (1613_._155_._peg_._1471 or 1613_._155_._peg_._89).
- H+ [extracellular] + Galactose [extracellular] <-> H+ [cytosol] + Galactose [cytosol]. D-galactose transport in via proton symport, encoded by 1613_._155_._peg_._1945 or 1613_._155_._peg_._1946.
- H+ [extracellular] + Cytosine [extracellular] <-> H+ [cytosol] + Cytosine [cytosol]. cytosine transport in via proton symport, encoded by 1613_._155_._peg_._1308.
- L-Malate [extracellular] + Na+ [extracellular] <-> L-Malate [cytosol] + Na+ [cytosol]. Na+/malate symporter, encoded by 1613_._155_._peg_._715.
- H+ [extracellular] + L-Malate [extracellular] <-> H+ [cytosol] + L-Malate [cytosol]. Maltose permease MAL31 (EC 2.A.56.-.-), encoded by 1613_._155_._peg_._715.
- H+ [extracellular] + Thiamin [extracellular] <-> H+ [cytosol] + Thiamin [cytosol]. Thiamine transporter, encoded by 1613_._155_._peg_._1308.
- L-Lysine [extracellular] + H+ [extracellular] <-> L-Lysine [cytosol] + H+ [cytosol]. L-lysine reversible transport via proton symport, encoded by 1613_._155_._peg_._1713 or 1613_._155_._peg_._2037.
- H2O [cytosol] + ATP [cytosol] + fe3 [extracellular] -> ADP [cytosol] + Phosphate [cytosol] + H+ [cytosol] + fe3 [cytosol]. ATP phosphohydrolase (ferric-ion-transporting) (EC 3.6.3.30, 7.2.2.e), no gene assigned.
- H+ [cytosol] + Na+ [extracellular] <-> H+ [extracellular] + Na+ [cytosol]. Proton sodium antiport, encoded by 1613_._155_._peg_._207 or 1613_._155_._peg_._1581.
- Mn2+ [extracellular] + H+ [extracellular] -> Mn2+ [cytosol] + H+ [cytosol]. manganese transport in via proton symport (EC 2.A.55.-.-), encoded by 1613_._155_._peg_._2028.
- Co2+ [cytosol] <-> Co2+ [extracellular]. cobalt transport in/out via permease (no H+), encoded by 1613_._155_._peg_._1908.
- H2O [cytosol] + ATP [cytosol] + L-Methionine S-oxide [extracellular] -> ADP [cytosol] + Phosphate [cytosol] + H+ [cytosol] + L-Methionine S-oxide [cytosol]. L-methionine S-oxide transport via ABC system, encoded by (1613_._155_._peg_._1834 or 1613_._155_._peg_._206 or 1613_._155_._peg_._66 or 1613_._155_._peg_._812) and (1613_._155_._peg_._1835 or 1613_._155_._peg_._68).
- 2-Oxoglutarate [extracellular] + H+ [extracellular] <-> 2-Oxoglutarate [cytosol] + H+ [cytosol]. Transport of a-ketoglutarate, extracellular (EC 2.A.1.6.-), encoded by 1613_._155_._peg_._715 or 1613_._155_._peg_._188.
- H2O [cytosol] + ATP [cytosol] + Hg2+ [cytosol] -> ADP [cytosol] + Phosphate [cytosol] + H+ [cytosol] + Hg2+ [extracellular]. Mercury (Hg+2) ABC transporter, encoded by 1613_._155_._peg_._169 or 1613_._155_._peg_._1920 or 1613_._155_._peg_._2059 or 1613_._155_._peg_._2060 or 1613_._155_._peg_._2061 or 1613_._155_._peg_._2062 or 1613_._155_._peg_._2063 or 1613_._155_._peg_._2088 or 1613_._155_._peg_._2112.
- 0.5 O2 [cytosol] + 2 H+ [cytosol] + Menaquinol 8 [cytosol] -> H2O [cytosol] + 2 H+ [extracellular] + Menaquinone 8 [cytosol]. cytochrome oxidase bd (menaquinol-8: 2 protons), encoded by 1613_._155_._peg_._310 or 1613_._155_._peg_._311.
- H+ [extracellular] + HYXN [extracellular] <-> H+ [cytosol] + HYXN [cytosol]. Hypoxanthine ion-coupled transport, encoded by 1613_._155_._peg_._1997.
- H2O [cytosol] + ATP [cytosol] + BIOT [extracellular] -> ADP [cytosol] + Phosphate [cytosol] + H+ [cytosol] + BIOT [cytosol]. Biotin ABC transporter, encoded by 1613_._155_._peg_._359.
- O2 [extracellular] <-> O2 [cytosol]. O2 transport via diffusion, no gene assigned.
- H+ [extracellular] + Uracil [extracellular] <-> H+ [cytosol] + Uracil [cytosol]. Uracil permease (EC 2.A.40.-.-), encoded by 1613_._155_._peg_._1308 or (1613_._155_._peg_._490 or 1613_._155_._peg_._491).
- H2O [cytosol] + ATP [cytosol] + L-Glutamine [extracellular] -> ADP [cytosol] + Phosphate [cytosol] + L-Glutamine [cytosol] + H+ [cytosol]. ATP phosphohydrolase (polar-amino-acid-importing) (EC 3.6.3.21, 7.4.2.1), encoded by 1613_._155_._peg_._92.
- K+ [extracellular] <-> K+ [cytosol]. Potassium uptake (EC 1.A.1.-.-), encoded by 1613_._155_._peg_._583.
- H2O [cytosol] + ATP [cytosol] + Thiamin [extracellular] -> ADP [cytosol] + Phosphate [cytosol] + H+ [cytosol] + Thiamin [cytosol]. thiamine transport via ABC system (EC 7.6.2.p), encoded by 1613_._155_._peg_._1924 and 1613_._155_._peg_._1925.
- CO2 [extracellular] <-> CO2 [cytosol]. CO2 transporter via diffusion, no gene assigned.
- H+ [extracellular] + ocdca [extracellular] -> H+ [cytosol] + ocdca [cytosol]. Octadecanoate transport via proton symport, no gene assigned.
- Oxidized glutathione [extracellular] -> Oxidized glutathione [cytosol]. oxidized glutathione irreversible uniport, no gene assigned.
- H+ [extracellular] + L-Isoleucine [extracellular] -> H+ [cytosol] + L-Isoleucine [cytosol]. Branched chain amino acid:H+ symporter (Isoleucine), no gene assigned.
- Menaquinone 7 [extracellular] -> Menaquinone 7 [cytosol]. Menaquinone transport, no gene assigned.
- NAD [cytosol] + 2.8 H+ [extracellular] + 2-Demethylmenaquinol 8 [cytosol] -> NADH [cytosol] + 3.8 H+ [cytosol] + 2-Demethylmenaquinone 8 [cytosol]. NADH dehydrogenase (demethylmenaquinone-8 & 2.8 protons) (EC 1.6.5.3), no gene assigned.
- L-Tryptophan [extracellular] + H+ [extracellular] -> L-Tryptophan [cytosol] + H+ [cytosol]. L-tryptophan transport in via proton symport (EC 2.A.3.1.-), no gene assigned.
- H+ [extracellular] + L-Histidine [extracellular] -> H+ [cytosol] + L-Histidine [cytosol]. HISt2, no gene assigned.
- H+ [extracellular] + L-Tyrosine [extracellular] -> H+ [cytosol] + L-Tyrosine [cytosol]. TYRt6 (EC 2.A.3.1.-), no gene assigned.
- H+ [extracellular] + Folate [extracellular] -> H+ [cytosol] + Folate [cytosol]. folate transport via proton simport, no gene assigned.
- H+ [extracellular] + L-Leucine [extracellular] -> H+ [cytosol] + L-Leucine [cytosol]. Branched chain amino acid:H+ symporter (Leucine), no gene assigned.
- H+ [extracellular] + L-Valine [extracellular] -> H+ [cytosol] + L-Valine [cytosol]. L-valine transport in via proton symport, no gene assigned.
- H2O [cytosol] + ATP [cytosol] + Heme [extracellular] -> ADP [cytosol] + Phosphate [cytosol] + Heme [cytosol] + H+ [cytosol]. Heme transport via ABC system, no gene assigned.
- H2O [cytosol] + ATP [cytosol] + H2S2O3 [extracellular] -> ADP [cytosol] + Phosphate [cytosol] + H+ [cytosol] + H2S2O3 [cytosol]. thiosulfate transport via ABC system (EC 3.6.3.25, 7.3.2.d), no gene assigned.
- Cl- [extracellular] -> Cl- [cytosol]. chlorideion transport out via diffusion, no gene assigned.
- H2O [cytosol] + ATP [cytosol] + Spermidine [extracellular] -> ADP [cytosol] + Phosphate [cytosol] + H+ [cytosol] + Spermidine [cytosol]. spermidine transport via ABC system (EC 3.6.3.31), no gene assigned.
- Ca2+ [extracellular] + H+ [cytosol] -> Ca2+ [cytosol] + H+ [extracellular]. calcium transport in/out via proton antiporter (EC 2.A.19.-.-), no gene assigned.
- CoA [extracellular] -> CoA [cytosol]. CoA transporter, no gene assigned.
- Sulfate [extracellular] + H+ [extracellular] -> Sulfate [cytosol] + H+ [cytosol]. sulfate transport in via proton symport (EC 2.A.53.-.-), no gene assigned.
- L-Phenylalanine [extracellular] + H+ [extracellular] -> L-Phenylalanine [cytosol] + H+ [cytosol]. PHEt6 (EC 2.A.3.1.-), no gene assigned.
- H2O [cytosol] + ATP [cytosol] + Cu2+ [extracellular] -> ADP [cytosol] + Phosphate [cytosol] + Cu2+ [cytosol] + H+ [cytosol]. Copper transport via ABC system, encoded by 1613_._155_._peg_._169 or 1613_._155_._peg_._1920 or 1613_._155_._peg_._2059 or 1613_._155_._peg_._2060 or 1613_._155_._peg_._2061 or 1613_._155_._peg_._2062 or 1613_._155_._peg_._2063 or 1613_._155_._peg_._2088 or 1613_._155_._peg_._2112.
- H2O [cytosol] + ATP [cytosol] + Cu2+ [cytosol] -> ADP [cytosol] + Phosphate [cytosol] + Cu2+ [extracellular] + H+ [cytosol]. Copper-transporting ATPase (EC 3.6.3.-, 3.6.3.4, 3.A.3.-.-), encoded by 1613_._155_._peg_._169 or 1613_._155_._peg_._1920 or 1613_._155_._peg_._2059 or 1613_._155_._peg_._2060 or 1613_._155_._peg_._2061 or 1613_._155_._peg_._2062 or 1613_._155_._peg_._2063 or 1613_._155_._peg_._2088 or 1613_._155_._peg_._2112.
- H2O [cytosol] + ATP [cytosol] + Mg [extracellular] -> ADP [cytosol] + Phosphate [cytosol] + H+ [cytosol] + Mg [cytosol]. Mg2+-importing ATPase (EC 3.6.3.2, 7.2.2.m), no gene assigned.
- Mg [cytosol] <-> Mg [extracellular]. magnesium transport in/out via permease (no H+) (EC 1.A.35.-.-), encoded by 1613_._155_._peg_._1908.

Subsystem: Transport